Organism: Homo sapiens
Category: Metabolic

Reactions and transport
1. NADH + Dihydroxyacetone phosphate + Hydrogen Ion => NAD + Glycerol 3-phosphate; catalyst: Glycerol-3-phosphate dehydrogenase [NAD(+)], cytoplasmic (GPD1)
2. Decanoyl-CoA + Glycerol 3-phosphate => Coenzyme A + LPA(10:0/0:0); catalyst: Glycerol-3-phosphate acyltransferase 1, mitochondrial (GPAM)
3. Heneicosanoyl-CoA + LPA(10:0/0:0) => Coenzyme A + PA(10:0/21:0); catalyst: 1-acyl-sn-glycerol-3-phosphate acyltransferase alpha (AGPAT1)
4. Water + PA(10:0/21:0) => DG(10:0/21:0/0:0) + Phosphate; catalyst: Phosphatidate phosphatase LPIN1 (LPIN1)
5. DG(10:0/21:0/0:0) + Anteisopentacosanoyl-CoA => Coenzyme A + TG(10:0/21:0/a-25:0); catalyst: Diacylglycerol O-acyltransferase 1 (DGAT1)

Linked pathways
Glycolysis via Dihydroxyacetone phosphate

Proteins
Glycerol-3-phosphate acyltransferase 1, mitochondrial (GPAM, Q9HCL2); Glycerol-3-phosphate dehydrogenase [NAD(+)], cytoplasmic (GPD1, P21695); 1-acyl-sn-glycerol-3-phosphate acyltransferase alpha (AGPAT1, Q99943); Diacylglycerol O-acyltransferase 1 (DGAT1, O75907); Phosphatidate phosphatase LPIN1 (LPIN1, Q14693)

Metabolites
Anteisopentacosanoyl-CoA; Coenzyme A; DG(10:0/21:0/0:0); Decanoyl-CoA; Dihydroxyacetone phosphate; Glycerol 3-phosphate; Heneicosanoyl-CoA; Hydrogen Ion; LPA(10:0/0:0); NAD; NADH; PA(10:0/21:0); Phosphate; TG(10:0/21:0/a-25:0); Water

Summary
A triglyceride (TG, triacylglycerol, TAG, or triacylglyceride) is an ester derived from glycerol and three fatty acids. Triglycerides are the main constituents of body fat in humans and other animals, as well as vegetable fat. They are also present in the blood to enable the bidirectional transference of adipose fat and blood glucose from the liver, and are a major component of human skin oils. (Wikipedia) De novo biosynthesis of triglycerides is also known as the phosphatidic acid pathway, and it is mainly associated with the liver and adipose tissue. All membrane-localized enzymes are coloured dark green in the image. First, dihydroxyacetone phosphate (or glycerone phosphate) from glycolysis is used by the cytosolic enzyme glycerol-3-phosphate dehydrogenase [NAD(+)] to synthesize sn-glycerol 3-phosphate. Second, the mitochondrial outer membrane enzyme glycerol-3-phosphate acyltransferase esterifies an acyl-group to the sn-1 position of sn-glycerol 3-phosphate to form 1-acyl-sn-glycerol 3-phosphate (lysophosphatidic acid or LPA). The next three steps are localized to the endoplasmic reticulum membrane. The enzyme 1-acyl-sn-glycerol-3-phosphate acyltransferase converts LPA into phosphatidic acid (1,2-diacyl-sn-glycerol 3-phosphate) by esterifying an acyl-group to the sn-2 position of the glycerol backbone. Next, magnesium-dependent phosphatidate phosphatase catalyzes the conversion of phosphatidic acid into diacylglycerol. Last, the enzyme diacylglycerol O-acyltransferase synthesizes triacylglycerol from diacylglycerol and a fatty acyl-CoA.

References
PMID 18238778, PMID 21873652, PMID 16214399, PMID 8944226, PMID 24549054, PMID 7772607, PMID 14702039, PMID 17974005

Pathway: De Novo Triacylglycerol Biosynthesis TG(10:0/21:0/a-25:0) (SMP0031875, PW032774)